154046.226 (emmamglass/ProbioticsAndWomensHealth): Primary bile acid biosynthesis
Organism: Hungatella hathewayi
4 reactions and 1 gene.
The model file names no subsystems; reactions are grouped by the subsystem or pathway that their identifiers have in BiGG, VMH, KEGG or MetaCyc, so a group may be only a fragment of its pathway.
The model names genes by KEGG entries, such as cbf:CLI_2250. These are probably homologs, not this organism's own genes.

1. Glycochenodeoxycholate amidohydrolase, EC 3.5.1.24
   Glycochenodeoxycholate + H2O <-> Chenodiol + Glycine  (cytosol)
   Genes: cbf:CLI_2250

2. Glycocholate amidohydrolase, EC 3.5.1.24
   Glycocholate + H2O <-> Cholate + Glycine  (cytosol)
   Genes: cbf:CLI_2250

3. Taurocholate amidohydrolase, EC 3.5.1.24
   Taurocholate + H2O <-> Taurine + Cholate  (cytosol)
   Genes: cbf:CLI_2250

4. chenodeoxycholoyltaurine amidohydrolase, EC 3.5.1.24, 3.5.1.74
   Taurochenodeoxycholate + H2O <-> Taurine + Chenodiol  (cytosol)
   Genes: cbf:CLI_2250